One subsystem of M_xanthus_model_V3 (BondonMickael/M_xanthus-E_coli-Predation), a genome-scale metabolic model of an organism or community that the file does not name: 5 reactions and 3 genes.
The model file names no subsystems; reactions are grouped by the subsystem or pathway that their identifiers have in BiGG, VMH, KEGG or MetaCyc, so a group may be only a fragment of its pathway.

1. anteisoheptadecanoyl-Diacylglycerol kinase, EC 2.7.1.107
   1,2-Dianteisoheptadecanoyl-sn-glycerol + ATP <=> 1,2-dianteisoheptadecanoyl-sn-glycerol 3-phosphate + ADP  (cytosol)
   Genes: MXAN_2813

2. Geranylgeranyl-diphosphate:geranylgeranyl-diphosphate geranylgeranyltransferase [c], EC 2.5.1.32, 2.5.1.99
   2 Geranylgeranyl diphosphate => H+ + PPi + Prephytoene diphosphate  (cytosol)
   Genes: MXAN_0896

3. prephytoene diphosphate:geranylgeranyl-diphosphate geranylgeranyltransferase [c], EC 2.5.1.32
   Prephytoene diphosphate => H+ + All-trans-Phytoene + PPi  (cytosol)
   Genes: MXAN_0896

4. prephytoene diphosphate:geranylgeranyl-diphosphate geranylgeranyltransferase [c], EC 2.5.1.32
   Prephytoene diphosphate => Phytoene + H+ + PPi  (cytosol)
   Genes: MXAN_0896

5. 4,4'-diapophytoene:FAD oxidoreductase [c], EC 1.3.8.2
   4,4'-Diapolycopene + FADH2 => 4,4'-Diaponeurosporene + FAD + H+  (cytosol)
   Genes: MXAN_7517

Genes: MXAN_0896, MXAN_2813, MXAN_7517

Subsystem: Carotenoid biosynthesis